3,5-dichlorocatechol degradation in an organism or community that the file does not name
Subsystem of 2775506928_genes (wtscott31/megasphaera-mjr8396c-gem), a genome-scale metabolic model of an organism or community that the file does not name. It holds 3 reactions and 2 genes.

1. 3-oxoadipate:NAD+ oxidoreductase (rxn02141_c0), EC 1.3.1.32
   H+ + NADH + Maleylacetate => NAD + 3-Oxoadipate  (cytosol)
   Genes: 2776383028 or 2776383276

2. 3-oxoadipate:NADP+ oxidoreductase (rxn02142_c0), EC 1.3.1.32
   H+ + NADPH + Maleylacetate => NADP + 3-Oxoadipate  (cytosol)
   Genes: 2776383028 or 2776383276

3. maleylacetate reductase (rxn16086_c0), EC 1.3.1.32
   H+ + NADH + 5-Methylmaleylacetate => NAD + 2-Methyl-3-oxoadipate  (cytosol)
   Genes: 2776383028 or 2776383276